Microbial metabolism in diverse environments - Rickettsia monacensis
KEGG pathway rmc01120
Organism: Rickettsia monacensis (Prokaryotes > Bacteria > Alphaproteobacteria > Rickettsia)
Derived from the reference map by orthology, which does not show that the pathway is active here.
Class: Pathway map

## CAM (Crassulacean acid metabolism), light (module M00169, complete in this genome)
(1) (S)-Malate <=> Pyruvate + CO2. (S)-Malate + NADP+ <=> Pyruvate + CO2 + NADPH + H+ (R00216, EC 1.1.1.40). Catalysed by malate dehydrogenase (oxaloacetate-decarboxylating)(NADP+): tme (RMONA_05480).
(2) Pyruvate <=> Phosphoenolpyruvate. ATP + Pyruvate + Orthophosphate <=> AMP + Phosphoenolpyruvate + Diphosphate (R00206, EC 2.7.9.1). Catalysed by pyruvate, orthophosphate dikinase: ppdK (RMONA_06675).

## Reductive citrate cycle (Arnon-Buchanan cycle) (module M00173, partly present)
(1) Acetyl-CoA <=> Pyruvate. Reaction R01196 or R10866. No gene is listed for this step.
(2) Pyruvate <=> Phosphoenolpyruvate. Reaction R00206 (ppdK), as in step 2 of module M00169.
(3) Phosphoenolpyruvate <=> Oxaloacetate. Reaction R00345. No gene is listed for this step.
(4) Oxaloacetate <=> (S)-Malate. (S)-Malate + NAD+ <=> Oxaloacetate + NADH + H+ (R00342, EC 1.1.1.37). Catalysed by malate dehydrogenase: mdh (RMONA_05880).
(5) (S)-Malate <=> Fumarate. (S)-Malate <=> Fumarate + H2O (R01082, EC 4.2.1.2). Catalysed by fumarate hydratase, class II: fumC (RMONA_08255).
(6) Fumarate <=> Succinate. Quinone + Succinate <=> Hydroquinone + Fumarate (R02164, EC 1.3.5.1). Catalysed by succinate dehydrogenase flavoprotein subunit: sdhA (RMONA_02930); succinate dehydrogenase iron-sulfur subunit: sdhB (RMONA_02085); succinate dehydrogenase cytochrome b subunit: sdhC (RMONA_02920); succinate dehydrogenase membrane anchor subunit: RMONA_02925.
(7) Succinate <=> Succinyl-CoA. ATP + Succinate + CoA <=> ADP + Orthophosphate + Succinyl-CoA (R00405, EC 6.2.1.5). Catalysed by succinyl-CoA synthetase alpha subunit: sucD (RMONA_05205); succinyl-CoA synthetase beta subunit: sucC (RMONA_05210).
(8) Succinyl-CoA <=> 2-Oxoglutarate. Reaction R01197. No gene is listed for this step.
(9) 2-Oxoglutarate <=> Isocitrate. Isocitrate + NADP+ <=> 2-Oxoglutarate + CO2 + NADPH + H+ (R00267, EC 1.1.1.42). Catalysed by isocitrate dehydrogenase: icd (RMONA_04205).
(10) Isocitrate <=> cis-Aconitate. Isocitrate <=> cis-Aconitate + H2O (R01900, EC 4.2.1.3). Catalysed by aconitate hydratase: acnA (RMONA_01040).
(11) cis-Aconitate <=> Citrate. Citrate <=> cis-Aconitate + H2O (R01325, EC 4.2.1.3). Catalysed by aconitate hydratase: acnA.
(12) Citrate <=> (3S)-Citryl-CoA. Reaction R01322. No gene is listed for this step.
(13) (3S)-Citryl-CoA <=> Oxaloacetate + Acetyl-CoA. Reaction R00354. No gene is listed for this step.

## Further reactions
Propanoyl-CoA <=> (S)-Methylmalonyl-CoA. ATP + Propanoyl-CoA + HCO3- <=> ADP + Orthophosphate + (S)-Methylmalonyl-CoA (R01859, EC 6.4.1.3). Catalysed by propionyl-CoA carboxylase alpha subunit: accA1 (RMONA_04465); propionyl-CoA carboxylase beta subunit: accD5 (RMONA_04460).
Acetoacetyl-CoA <=> Acetyl-CoA. 2 Acetyl-CoA <=> CoA + Acetoacetyl-CoA (R00238, EC 2.3.1.9). Catalysed by acetyl-CoA C-acetyltransferase: phbA (RMONA_03085).
Oxaloacetate + Acetyl-CoA <=> Citrate. Citrate + CoA <=> Acetyl-CoA + H2O + Oxaloacetate (R00351, EC 2.3.3.1). Catalysed by citrate synthase: gltA (RMONA_01890).
Isocitrate <=> Oxalosuccinate. Isocitrate + NADP+ <=> Oxalosuccinate + NADPH + H+ (R01899, EC 1.1.1.42). Catalysed by isocitrate dehydrogenase: icd.
Oxalosuccinate <=> 2-Oxoglutarate. Oxalosuccinate <=> 2-Oxoglutarate + CO2 (R00268, EC 1.1.1.42). Catalysed by isocitrate dehydrogenase: icd.
D-Ribose 5-phosphate <=> D-Ribulose 5-phosphate (R01056, EC 5.3.1.6). Catalysed by ribose 5-phosphate isomerase B: rpiB (RMONA_04650).
5-Oxopentanoate <=> Glutarate. 5-Oxopentanoate + NAD+ + H2O <=> Glutarate + NADH + H+ (R02401, EC 1.2.1.20). Catalysed by succinate-semialdehyde dehydrogenase / glutarate-semialdehyde dehydrogenase: gabD (RMONA_05315).
Glycine <=> L-Serine. 5,10-Methylenetetrahydrofolate + Glycine + H2O <=> Tetrahydrofolate + L-Serine (R00945, EC 2.1.2.1). Catalysed by glycine hydroxymethyltransferase: glyA (RMONA_03165).
10-Formyltetrahydrofolate <=> 5,10-Methenyltetrahydrofolate. 5,10-Methenyltetrahydrofolate + H2O <=> 10-Formyltetrahydrofolate + H+ (R01655, EC 3.5.4.9). Catalysed by methylenetetrahydrofolate dehydrogenase (NADP+) / methenyltetrahydrofolate cyclohydrolase: folD (RMONA_06900).
5,10-Methenyltetrahydrofolate <=> 5,10-Methylenetetrahydrofolate. 5,10-Methylenetetrahydrofolate + NADP+ <=> 5,10-Methenyltetrahydrofolate + NADPH (R01220, EC 1.5.1.5). Catalysed by methylenetetrahydrofolate dehydrogenase (NADP+) / methenyltetrahydrofolate cyclohydrolase: folD.
(2R)-3-Sulfolactate <=> 3-Sulfopyruvate. (2R)-3-Sulfolactate + NAD+ <=> 3-Sulfopyruvate + NADH + H+ (R07136, EC 1.1.1.37). Catalysed by malate dehydrogenase: mdh.
L-Aspartate <=> 4-Phospho-L-aspartate. ATP + L-Aspartate <=> ADP + 4-Phospho-L-aspartate (R00480, EC 2.7.2.4). Catalysed by aspartate kinase: lysC (RMONA_03110).
4-Phospho-L-aspartate <=> L-Aspartate 4-semialdehyde. L-Aspartate 4-semialdehyde + Orthophosphate + NADP+ <=> 4-Phospho-L-aspartate + NADPH + H+ (R02291, EC 1.2.1.11). Catalysed by aspartate-semialdehyde dehydrogenase: asd2 (RMONA_04805).
(Z)-But-2-ene-1,2,3-tricarboxylate <=> (2S,3R)-3-Hydroxybutane-1,2,3-tricarboxylate. (2S,3R)-3-Hydroxybutane-1,2,3-tricarboxylate <=> (Z)-But-2-ene-1,2,3-tricarboxylate + H2O (R04425, EC 4.2.1.99). Catalysed by aconitate hydratase A / 2-methylisocitrate dehydratase: acnA.
Pyruvate <=> Acetyl-CoA. Pyruvate + CoA + NAD+ <=> Acetyl-CoA + CO2 + NADH + H+ (R00209, EC 1.2.1.104). Catalysed by pyruvate dehydrogenase E1 component subunit alpha: acoA (RMONA_04130); pyruvate dehydrogenase E1 component subunit beta: acoB (RMONA_04135); dihydrolipoyl dehydrogenase: lpd (RMONA_01070), lpd3 (RMONA_04915); pyruvate dehydrogenase E2 component (dihydrolipoyllysine-residue acetyltransferase): pdhC (RMONA_06570).
Succinate semialdehyde <=> Succinate. Succinate semialdehyde + NAD+ + H2O <=> Succinate + NADH + H+ (R00713, EC 1.2.1.16). Catalysed by succinate-semialdehyde dehydrogenase / glutarate-semialdehyde dehydrogenase: gabD.
Succinate semialdehyde <=> Succinate. Succinate semialdehyde + NADP+ + H2O <=> Succinate + NADPH + H+ (R00714, EC 1.2.1.16, 1.2.1.79). Catalysed by succinate-semialdehyde dehydrogenase / glutarate-semialdehyde dehydrogenase: gabD.
L-Glutamate <=> 2-Oxoglutarate. L-Glutamate + NAD+ + H2O <=> 2-Oxoglutarate + Ammonia + NADH + H+ (R00243, EC 1.4.1.2). Catalysed by glutamate dehydrogenase: gdhB (RMONA_00810).
2-Oxoglutarate <=> Succinyl-CoA. 2-Oxoglutarate + CoA + NAD+ <=> Succinyl-CoA + CO2 + NADH + H+ (R08549, EC 1.2.1.105). Catalysed by 2-oxoglutarate dehydrogenase E1 component: sucA (RMONA_03665); dihydrolipoyl dehydrogenase: lpd, lpd3; 2-oxoglutarate dehydrogenase E2 component (dihydrolipoamide succinyltransferase): sucB (RMONA_03670).
L-Glutamate <=> L-Glutamyl-tRNA(Glu). tRNA(Glu) + L-Glutamate + ATP <=> L-Glutamyl-tRNA(Glu) + Diphosphate + AMP (R05578, EC 6.1.1.17). Catalysed by glutamyl-tRNA synthetase: gltX (RMONA_04420), gltX1 (RMONA_07635).
5-Aminolevulinate <=> Porphobilinogen. 2 5-Aminolevulinate <=> Porphobilinogen + 2 H2O (R00036, EC 4.2.1.24). Catalysed by porphobilinogen synthase: hemB (RMONA_07160).
Porphobilinogen <=> Hydroxymethylbilane. 4 Porphobilinogen + H2O <=> Hydroxymethylbilane + 4 Ammonia (R00084, EC 2.5.1.61). Catalysed by hydroxymethylbilane synthase: hemC (RMONA_04970).
L-Serine <=> 5,10-Methylenetetrahydromethanopterin. L-Serine + 5,6,7,8-Tetrahydromethanopterin <=> 5,10-Methylenetetrahydromethanopterin + Glycine + H2O (R09099, EC 2.1.2.1). Catalysed by glycine hydroxymethyltransferase: glyA.
4-Hydroxybenzoate <=> Phenol. 4-Hydroxybenzoate <=> Phenol + CO2 (R01238, EC 4.1.1.61). Catalysed by flavin prenyltransferase: ubiX (RMONA_07175).
3,4-Dihydroxybenzoate <=> 3-Carboxy-cis,cis-muconate. 3,4-Dihydroxybenzoate + Oxygen <=> 3-Carboxy-cis,cis-muconate (R01631, EC 1.13.11.3). Catalysed by protocatechuate 3,4-dioxygenase, beta subunit: pcaH (RMONA_06290).
L-Aspartate 4-semialdehyde <=> (2S,4S)-4-Hydroxy-2,3,4,5-tetrahydrodipicolinate. L-Aspartate 4-semialdehyde + Pyruvate <=> (2S,4S)-4-Hydroxy-2,3,4,5-tetrahydrodipicolinate + H2O (R10147, EC 4.3.3.7). Catalysed by 4-hydroxy-tetrahydrodipicolinate synthase: dapA (RMONA_05180).
UDP-glucose <=> UDP-glucuronate. UDP-glucose + H2O + 2 NAD+ <=> UDP-glucuronate + 2 NADH + 2 H+ (R00286, EC 1.1.1.22). Catalysed by UDPglucose 6-dehydrogenase: ywqF (RMONA_00920).
N-Succinyl-LL-2,6-diaminoheptanedioate <=> LL-2,6-Diaminoheptanedioate. N-Succinyl-LL-2,6-diaminoheptanedioate + H2O <=> Succinate + LL-2,6-Diaminoheptanedioate (R02734, EC 3.5.1.18). Catalysed by succinyl-diaminopimelate desuccinylase: dapE (RMONA_02755).
LL-2,6-Diaminoheptanedioate <=> meso-2,6-Diaminoheptanedioate (R02735, EC 5.1.1.7). Catalysed by diaminopimelate epimerase: dapF (RMONA_05090).
D-Allose 6-phosphate <=> D-Allulose 6-phosphate (R09030, EC 5.3.1.6). Catalysed by ribose 5-phosphate isomerase B: rpiB.
2,3,4,5-Tetrahydrodipicolinate <=> (2S,4S)-4-Hydroxy-2,3,4,5-tetrahydrodipicolinate. 2,3,4,5-Tetrahydrodipicolinate + NAD+ + H2O <=> (2S,4S)-4-Hydroxy-2,3,4,5-tetrahydrodipicolinate + NADH + H+ (R04198, EC 1.17.1.8). Catalysed by 4-hydroxy-tetrahydrodipicolinate reductase: dapB (RMONA_03420).
2,3,4,5-Tetrahydrodipicolinate <=> (2S,4S)-4-Hydroxy-2,3,4,5-tetrahydrodipicolinate. 2,3,4,5-Tetrahydrodipicolinate + NADP+ + H2O <=> (2S,4S)-4-Hydroxy-2,3,4,5-tetrahydrodipicolinate + NADPH + H+ (R04199, EC 1.17.1.8). Catalysed by 4-hydroxy-tetrahydrodipicolinate reductase: dapB.
2,3,4,5-Tetrahydrodipicolinate <=> N-Succinyl-2-L-amino-6-oxoheptanedioate. Succinyl-CoA + 2,3,4,5-Tetrahydrodipicolinate + H2O <=> CoA + N-Succinyl-2-L-amino-6-oxoheptanedioate (R04365, EC 2.3.1.117). Catalysed by 2,3,4,5-tetrahydropyridine-2,6-dicarboxylate N-succinyltransferase: dapD (RMONA_00675).

## Other genes on the map
camB (RMONA_00855): Putidaredoxin [K04755]

## Modules complete in this genome
CAM (Crassulacean acid metabolism), light (M00169)
